Mada85 (Talon-Jost/SynCom): L-threonine biosynthesis
Organism: an organism or community that the file does not name
3 reactions and 2 genes.

1. ATP:L-homoserine O-phosphotransferase, EC 2.7.1.39
   ATP + L-Homoserine => H+ + ADP + O-Phospho-L-homoserine  (cytosol)
   Genes: gnl_DSMZ_unitig_0_quiver_consensus_836853_837770

2. O-phospho-L-homoserine phosphate-lyase (adding water;L-threonine-forming), EC 4.2.3.1
   H2O + O-Phospho-L-homoserine <=> Phosphate + L-Threonine  (cytosol)
   Genes: gnl_DSMZ_unitig_0_quiver_consensus_835750_836835

3. O-Phospho-4-hydroxy-L-threonine phospho-lyase (adding water), EC 4.2.3.1
   H2O + 4-(Phosphonooxy)-threonine <=> Phosphate + 4-Hydroxy-L-threonine  (cytosol)
   Genes: gnl_DSMZ_unitig_0_quiver_consensus_835750_836835